One subsystem of Path2Models BMID000000140767, a genome-scale metabolic model of Methylobacterium radiotolerans (strain ATCC 27329 / DSM 1819 / JCM 2831): 6 reactions and 1 gene.
The model assigns no subsystems; reactions are grouped by the KEGG pathway of their KEGG reaction, so a group may be only a fragment of its pathway. Arrows are two-way because the pipeline did not curate directions.

1. 4,5:9,10-diseco-3-hydroxy-5,9,17-trioxoandrosta-1(10),2-diene-4-oate hydrolase ( (2Z,4Z)-2-hydroxyhexa-2,4-dienoate-forming), EC 3.7.1.17
   H2O + 3-Hydroxy-5,9,17-trioxo-4,5:9,10-disecoandrosta-1(10),2-dien-4-oate <-> H(+) + 2-Hydroxy-cis-hex-2,4-dienoate + 9,17-dioxo-1,2,3,4,10,19-hexanorandrostan-5-oate  (intracellular)

2. 3,4-Dihydroxy-9,10-secoandrosta-1,3,5(10)-triene-9,17-dione:oxygen 4,5-oxidoreductase (decyclizing), EC 1.13.11.25
   H(+) + 3-Hydroxy-5,9,17-trioxo-4,5:9,10-disecoandrosta-1(10),2-dien-4-oate <-> 3,4-dihydroxy-9,10-secoandrosta-1,3,5(10)-triene-9,17-dione + dioxygen  (intracellular)

3. 3-hydroxy-9,10-secoandrosta-1,3,5(10)-triene-9,17-dione,FMNH2:oxygen oxidoreductase, EC 1.14.14.12
   H(+) + H2O + 3,4-dihydroxy-9,10-secoandrosta-1,3,5(10)-triene-9,17-dione + flavin mononucleotide <-> FMNH2 + dioxygen + 3-hydroxy-9,10-secoandrosta-1,3,5(10)-triene-9,17-dione  (intracellular)

4. R09885
   3-hydroxy-9,10-secoandrosta-1,3,5(10)-triene-9,17-dione <-> 9alpha-hydroxyandrosta-1,4-diene-3,17-dione  (intracellular)

5. androsta-1,4-diene-3,17-dione,NADH:oxygen oxidoreductase (9alpha-hydroxylating), EC 1.14.13.142
   H2O + 9alpha-hydroxyandrosta-1,4-diene-3,17-dione + NAD(+) <-> H(+) + NADH(2-) + androsta-1,4-diene-3,17-dione + dioxygen  (intracellular)
   Genes: MetaCyc_GJB5_2509_MONOMER

6. androstenedione:acceptor Delta1-oxidoreductase, EC 1.3.99.4
   androstenedione + an oxidized electron acceptor <-> AH2 + androsta-1,4-diene-3,17-dione  (intracellular)

Subsystem: Steroid degradation